SRR9220085.asm1 (Gibbons-Lab/2021_microbiome_course_data): Fatty Acid Metabolism
Organism: an organism or community that the file does not name
59 reactions and 11 genes.
The model file names no subsystems; reactions are grouped by the subsystem or pathway that their identifiers have in BiGG, VMH, KEGG or MetaCyc, so a group may be only a fragment of its pathway.

1. 3R 3 Hydroxypentanoyl CoA reductase
   3-Hydroxypentoyl-CoA + NADP+ -> 3 Oxopentanoyl CoA + H+ + NADPH  (cytosol)
   Genes: k141_11_239

2. 3 Oxopentanoyl CoA thiolase
   3 Oxopentanoyl CoA + CoA -> Acetyl-CoA + Propanoyl-CoA  (cytosol)

3. Fatty acid synthase  n C80   lumped reaction, EC 2.3.1.85
   Acetyl-CoA + 8 H+ + 3 Malonyl CoA + 6 NADPH -> 3 CO2 + 4 CoA + 2 H2O + 6 NADP+ + Octanoate (n-C8:0)  (cytosol)
   Genes: k141_23_193

4. Fatty acid synthase  n C100, EC 2.3.1.85
   3 H+ + Malonyl CoA + 2 NADPH + Octanoate (n-C8:0) -> CO2 + CoA + Decanoate (n-C10:0) + H2O + 2 NADP+  (cytosol)
   Genes: k141_23_193

5. Fatty acid synthase  n C120, EC 2.3.1.85
   Decanoate (n-C10:0) + 3 H+ + Malonyl CoA + 2 NADPH -> CO2 + CoA + Dodecanoate (n-C12:0) + H2O + 2 NADP+  (cytosol)
   Genes: k141_23_193

6. Fatty acid synthase  n C140, EC 2.3.1.85
   Dodecanoate (n-C12:0) + 3 H+ + Malonyl CoA + 2 NADPH -> CO2 + CoA + H2O + 2 NADP+ + Tetradecanoate (n-C14:0)  (cytosol)
   Genes: k141_23_193

7. Fatty acid oxidation (tetradecanoate)
   ATP + 7 CoA + 6 FAD + 6 H2O + 6 NAD+ + Tetradecanoate (n-C14:0) -> 7 Acetyl-CoA + AMP + 6 FADH2 + 6 H+ + 6 NADH + Diphosphate  (cytosol)
   Genes: k141_11_239

8. Fatty acid synthase  n C160, EC 2.3.1.85
   3 H+ + Malonyl CoA + 2 NADPH + Tetradecanoate (n-C14:0) -> CO2 + CoA + H2O + Hexadecanoate (n-C16:0) + 2 NADP+  (cytosol)
   Genes: k141_23_193

9. Fatty acid oxidation (n-C16:0)
   ATP + 8 CoA + 7 FAD + 7 H2O + Hexadecanoate (n-C16:0) + 7 NAD+ -> 8 Acetyl-CoA + AMP + 7 FADH2 + 7 H+ + 7 NADH + Diphosphate  (cytosol)
   Genes: k141_11_239

10. Fatty acid synthase  n C180, EC 2.3.1.85
   3 H+ + Hexadecanoate (n-C16:0) + Malonyl CoA + 2 NADPH -> CO2 + CoA + H2O + 2 NADP+ + Octadecanoate (n-C18:0)  (cytosol)
   Genes: k141_23_193

11. Fatty acid oxidation (octadecanoate)
   ATP + 9 CoA + 8 FAD + 8 H2O + 8 NAD+ + Octadecanoate (n-C18:0) -> 9 Acetyl-CoA + AMP + 8 FADH2 + 8 H+ + 8 NADH + Diphosphate  (cytosol)
   Genes: k141_11_239

12. Fatty acid synthase  n C181
   4 H+ + Hexadecanoate (n-C16:0) + Malonyl CoA + 3 NADPH + O2 -> CO2 + CoA + 3 H2O + 3 NADP+ + Octadecenoate (n-C18:1)  (cytosol)
   Genes: k141_23_193

13. FAO10
   ATP + 9 CoA + 7 FAD + 8 H2O + 8 NAD+ + Octadecenoate (n-C18:1) -> 9 Acetyl-CoA + AMP + 7 FADH2 + 8 H+ + 8 NADH + Diphosphate  (cytosol)
   Genes: k141_11_239

14. Fatty acid synthase  n C161
   4 H+ + Malonyl CoA + 3 NADPH + O2 + Tetradecanoate (n-C14:0) -> CO2 + CoA + 3 H2O + Hexadecenoate (n-C16:1) + 3 NADP+  (cytosol)
   Genes: k141_23_193

15. FAO11
   ATP + 8 CoA + 6 FAD + 7 H2O + Hexadecenoate (n-C16:1) + 7 NAD+ -> 8 Acetyl-CoA + AMP + 6 FADH2 + 7 H+ + 7 NADH + Diphosphate  (cytosol)
   Genes: k141_11_239

16. Long-Chain-Fatty-Acid Coenzyme A Ligase
   ATP + CoA + Dodecanoate (n-C12:0) -> AMP + Dodecanoyl-CoA (n-C12:0CoA) + Diphosphate  (cytosol)
   Genes: k141_10_31 or k141_11_290 or k141_11_473 or k141_17_98

17. Stearoyl CoA desaturase  n C180CoA   n C181CoA, EC 1.14.19.1
   H+ + NADPH + O2 + Stearoyl-CoA (n-C18:0CoA) -> 2 H2O + NADP+ + Octadecenoyl-CoA (n-C18:1CoA)  (cytosol)

18. 3 hydroxyacyl CoA dehydratase  3 hydroxyheptanoyl CoA
   H2O + Hep 2 enoyl CoA <-> 3 Hydroxyheptanoyl CoA  (cytosol)
   Genes: k141_11_239

19. 3 hydroxyacyl CoA dehydrogenase   3 oxoheptaryl CoA
   3 Hydroxyheptanoyl CoA + NAD+ -> 3 oxoheptanoyl CoA + H+ + NADH  (cytosol)
   Genes: k141_11_239

20. 3 hydroxyacyl CoA dehydratase  3 hydroxynonanoyl CoA
   H2O + Nona 2 enoyl CoA <-> 3 Hydroxynonanoyl CoA  (cytosol)
   Genes: k141_11_239

21. 3 hydroxyacyl CoA dehydrogenase  3 oxononaryl CoA
   3 Hydroxynonanoyl CoA + NAD+ -> 3 Oxononanoyl CoA + H+ + NADH  (cytosol)
   Genes: k141_11_239

22. 3 hydroxyacyl CoA dehydratase  3 hydroxyphenyldecanoyl CoA
   H2O + Phenyl deca 2 enoyl CoA <-> 3 Hydroxyphenyldecanoyl CoA  (cytosol)
   Genes: k141_11_239

23. 3 hydroxyacyl CoA dehydrogenase  3 oxophenydecanoyl CoA
   3 Hydroxyphenyldecanoyl CoA + NAD+ -> 3 Oxophenyldecanoyl CoA + H+ + NADH  (cytosol)
   Genes: k141_11_239

24. 3 hydroxyacyl CoA dehydratase  3 hydroxyphenylnonanoyl CoA
   H2O + Phenyl nona 2 enoyl CoA <-> 3 Hydroxyphenylnonanoyl CoA  (cytosol)
   Genes: k141_11_239

25. 3 hydroxyacyl CoA dehydrogenase  3 oxophenynonanoyl CoA
   3 Hydroxyphenylnonanoyl CoA + NAD+ -> 3 Oxophenylnonanoyl CoA + H+ + NADH  (cytosol)
   Genes: k141_11_239

26. 3 hydroxyacyl CoA dehydratase  3 hydroxyphenyloctanoyl CoA
   H2O + Phenyl octa 2 enoyl CoA <-> 3 Hydroxyphenyloctanoyl CoA  (cytosol)
   Genes: k141_11_239

27. 3 hydroxyacyl CoA dehydrogenase  3 oxophenyoctanoyl CoA
   3 Hydroxyphenyloctanoyl CoA + NAD+ -> 3 Oxophenyloctanoyl CoA + H+ + NADH  (cytosol)
   Genes: k141_11_239

28. 3 hydroxyacyl CoA dehydratase  3 hydroxyphenylheptanoyl CoA
   H2O + Phenyl hepta 2 enoyl CoA <-> 3 Hydroxyphenylheptanoyl CoA  (cytosol)
   Genes: k141_11_239

29. 3 hydroxyacyl CoA dehydrogenase  3 oxophenyheptanoyl CoA
   3 Hydroxyphenylheptanoyl CoA + NAD+ -> 3 Oxophenylheptanoyl CoA + H+ + NADH  (cytosol)
   Genes: k141_11_239

30. 3 hydroxyacyl CoA dehydratase  3 hydroxyphenylhexanoyl CoA
   H2O + Phenyl hexa 2 enoyl CoA <-> 3 Hydroxyphenylhexanoyl CoA  (cytosol)
   Genes: k141_11_239

31. 3 hydroxyacyl CoA dehydrogenase  3 oxophenyhexanoyl CoA
   3 Hydroxyphenylhexanoyl CoA + NAD+ -> 3 Oxophenylhexanoyl CoA + H+ + NADH  (cytosol)
   Genes: k141_11_239

32. 3 hydroxyacyl CoA dehydratase  3 hydroxyphenylpentanoyl CoA
   H2O + Phenyl pent 2 enoyl CoA <-> 3 Hydroxyphenylpentanoyl CoA  (cytosol)
   Genes: k141_11_239

33. 3 hydroxyacyl CoA dehydrogenase  3 oxophenypentanoyl CoA
   3 Hydroxyphenylpentanoyl CoA + NAD+ -> 3 Oxophenylpentanoyl CoA + H+ + NADH  (cytosol)
   Genes: k141_11_239

34. 3 hydroxyacyl CoA dehydratase  3 hydroxyphenylbutyryl CoA
   H2O + 4 Phenyl but 2 enoyl CoA <-> 3 Hydroxyphenylbutanoyl CoA  (cytosol)
   Genes: k141_11_239

35. 3 hydroxyacyl CoA dehydrogenase  3 oxophenybutyryl CoA
   3 Hydroxyphenylbutanoyl CoA + NAD+ -> 3 Oxophenylbutanoyl CoA + H+ + NADH  (cytosol)
   Genes: k141_11_239

36. 3 hydroxyacyl CoA dehydratase  3 hydroxy 6 acetylthiohexanoyl CoA
   6 acetylthiohex 2 enoyl CoA + H2O <-> 3 Hydroxy 6 acetylthiohexanoyl CoA  (cytosol)
   Genes: k141_11_239

37. 3 hydroxyacyl CoA dehydrogenase  3 oxo 6acetylthiohexanoyl CoA
   3 Hydroxy 6 acetylthiohexanoyl CoA + NAD+ -> 3 Oxo 6 acetylthiohexanoyl CoA + H+ + NADH  (cytosol)
   Genes: k141_11_239

38. 3 hydroxyacyl CoA dehydratase  3 hydroxy  7Z  tetradecenyl CoA
   S 3 hydroxy 7Z tetradecenyl CoA <-> H2O + Trans cis tetradeca 2 7 dienoyl CoA  (cytosol)
   Genes: k141_11_239

39. 3 hydroxyacyl CoA dehydratase  3 hydroxy  5Z  dodedecenyl CoA
   S 3 hydroxy 5Z dodedecenyl CoA <-> Trans cis dodedeca 2 5 dienoyl CoA + H2O  (cytosol)
   Genes: k141_11_239

40. 3 hydroxyacyl CoA dehydratase  3 hydroxy  5Z  tetradecenyl CoA
   3-hydroxy-(5Z)-dodecenoyl-CoA <-> H2O + Trans cis tetradeca 2 5 dienoyl CoA  (cytosol)
   Genes: k141_11_239

41. 3 hydroxyacyl CoA dehydratase  3 hydroxy  5Z 8Z  tetradec dienyl CoA
   S 3 hydroxy 5Z 8Z tetradecedienyl CoA <-> H2O + Trans cis cis tetradec 2 5 8 trienoyl CoA  (cytosol)
   Genes: k141_11_239

42. 3 hydroxyacyl CoA dehydratase  3 hydroxy  6Z  dodedecenyl CoA
   S 3 hydroxy 6Z dodedecenyl CoA <-> Trans cis dodedec 2 6 dienoyl CoA + H2O  (cytosol)
   Genes: k141_11_239

43. 3 hydroxyacyl CoA dehydratase  3 hydroxy  4Z  decenyl CoA
   3 Hydroxy 4Z decenoyl CoA <-> 2 trans 4 cis decadienoyl CoA + H2O  (cytosol)
   Genes: k141_11_239

44. 2 4 dienoyl CoA reductase
   2 trans 4 cis decadienoyl CoA + H+ + NADPH -> Trans-Dec-2-enoyl-CoA + NADP+  (cytosol)
   Genes: k141_21_48

45. Linoleoyl-CoA hydrolase (18:2(9Z,12Z)), EC 3.1.2.2
   H2O + Linoleic coenzyme A -> CoA + H+ + Linoleic acid (all cis C18:2) n-6  (cytosol)
   Genes: k141_23_24

46. Fatty acid  CoA ligase  tetradecenoate, EC 6.2.1.3
   ATP + CoA + Tetradecenoate (n-C14:1) -> AMP + Diphosphate + Tetradecenoyl-CoA (n-C14:1CoA)  (cytosol)
   Genes: k141_10_31 or k141_11_290 or k141_11_352 or k141_11_473 or k141_17_98

47. Fatty acid  CoA ligase  hexanoate
   ATP + CoA + Hexanoate (n-C6:0) -> AMP + Hexanoyl-CoA (n-C6:0CoA) + Diphosphate  (cytosol)

48. 3 hydroxyacyl CoA dehydrogenase  3 oxo  7Z  tetradecenyl CoA
   S 3 hydroxy 7Z tetradecenyl CoA + NAD+ -> 3 oxo 7Z tetradecenyl CoA + H+ + NADH  (cytosol)
   Genes: k141_11_239

49. 3 hydroxyacyl CoA dehydrogenase  3 oxo  5Z  dodedecenyl CoA
   S 3 hydroxy 5Z dodedecenyl CoA + NAD+ -> 3 oxo 5Z dodedecenyl CoA + H+ + NADH  (cytosol)
   Genes: k141_11_239

50. 3 hydroxyacyl CoA dehydrogenase  3 oxo  5Z  tetradecenyl CoA
   3-hydroxy-(5Z)-dodecenoyl-CoA + NAD+ -> 3 oxo 5Z tetradecenyl CoA + H+ + NADH  (cytosol)
   Genes: k141_11_239

51. 3 hydroxyacyl CoA dehydrogenase  3 oxo  5Z 8Z  tetradec dienyl CoA
   S 3 hydroxy 5Z 8Z tetradecedienyl CoA + NAD+ -> 3 oxo 5Z 8Z tetradec dienyl CoA + H+ + NADH  (cytosol)
   Genes: k141_11_239

52. 3 hydroxyacyl CoA dehydrogenase  3 oxo  6Z  dodedecenyl CoA
   S 3 hydroxy 6Z dodedecenyl CoA + NAD+ -> 3 oxo 6Z dodedecenyl CoA + H+ + NADH  (cytosol)
   Genes: k141_11_239

53. 3 hydroxyacyl CoA dehydrogenase  3 oxo  4Z  decenyl CoA
   3 Hydroxy 4Z decenoyl CoA + NAD+ -> 3 oxo 4Z decenoyl CoA + H+ + NADH  (cytosol)
   Genes: k141_11_239

54. Palmitoyl Coenzyme A Hydrolase
   H2O + Vaccenyl coenzyme A -> CoA + H+ + Vaccenic acid  (cytosol)
   Genes: k141_23_24

55. Malonyl-CoA Decarboxylase cytoplasmic, EC 4.1.1.9
   H+ + Malonyl CoA -> Acetyl-CoA + CO2  (cytosol)
   Genes: k141_23_194 and k141_23_195

56. Fatty acid CoA thioesterase  pentanoate
   H2O + Pentanoyl-CoA -> CoA + H+ + Pentanoate  (cytosol)
   Genes: k141_23_24

57. Fatty acid  CoA ligase  pentanoate
   ATP + CoA + Pentanoate -> AMP + Diphosphate + Pentanoyl-CoA  (cytosol)

58. Fatty acid CoA thioesterase  heptanoate
   H2O + Heptanoyl-COA -> CoA + H+ + Heptanoate  (cytosol)
   Genes: k141_23_24

59. Acyl-CoA synthetase (7:0)
   ATP + CoA + Heptanoate -> AMP + Heptanoyl-COA + Diphosphate  (cytosol)
   Genes: k141_11_352 or k141_17_98